Lactococcus_lactis_subsp._lactis_Il1403_SEED_model (yw595/SEED): Common Pathway For Synthesis of Aromatic Compounds (DAHP synthase to chorismate)
Organism: Lactococcus lactis subsp. lactis Il1403
7 reactions and 9 genes.

1. Shikimate:NADP+ 5-oxidoreductase, EC 1.1.1.282
   NADP + Shikimate <-> NADPH + H+ + 3-Dehydroshikimate  (cytosol)
   Genes: peg.1801

2. Phosphoenolpyruvate:D-erythrose-4-phosphate, EC 4.1.2.15
   H2O + Phosphoenolpyruvate + D-Erythrose4-phosphate -> Phosphate + H+ + DAHP  (cytosol)
   Genes: (peg.123) or (peg.1288) or (peg.2252)

3. 2-Dehydro-3-deoxy-D-arabino-heptonate 7-phosphate phosphate-lyase, EC 4.2.3.4
   DAHP -> Phosphate + H+ + 5-Dehydroquinate  (cytosol)
   Genes: peg.1800

4. 3-Dehydroquinate hydro-lyase, EC 4.2.1.10
   5-Dehydroquinate -> H2O + 3-Dehydroshikimate  (cytosol)
   Genes: peg.1684

5. ATP:shikimate 3-phosphotransferase, EC 2.7.1.71
   ATP + Shikimate <-> ADP + 3-phosphoshikimate  (cytosol)
   Genes: peg.1787

6. Phosphoenolpyruvate:3-phosphoshikimate, EC 2.5.1.19
   Phosphoenolpyruvate + 3-phosphoshikimate <-> Phosphate + H+ + 5-O--1-Carboxyvinyl-3-phosphoshikimate  (cytosol)
   Genes: peg.1788

7. 5-O-(1-Carboxyvinyl)-3-phosphoshikimate phosphate-lyase, EC 4.2.3.5
   5-O--1-Carboxyvinyl-3-phosphoshikimate -> Phosphate + H+ + Chorismate  (cytosol)
   Genes: peg.1796

Genes: peg.1801, peg.1788, peg.1800, peg.1684, peg.123, peg.1288, peg.2252, peg.1796, peg.1787